Pathway: Nonribosomal peptide structures - Altererythrobacter sp. BO-6
KEGG pathway alh01054
Organism: Altererythrobacter sp. BO-6 (Prokaryotes > Bacteria > Alphaproteobacteria > Altererythrobacter)
Projected from a reference pathway through KEGG orthologs, so not all of it need apply to this organism.
Class: Metabolism > Metabolism of terpenoids and polyketides

[Genes]
  G6N82_03845: amino acid racemase [K01779; EC 5.1.1.13]

[Compounds on the reference map, across all species]
L-Serine; Viomycin; Bleomycin B2; Microcystin LR; Gramicidin S; Pristinamycin IA; Mycosubtilin; Tyrocidine; Fengycin; Surfactin; Lichenysin D; Iturin A; Bacillomycin D; Syringomycin; Bacitracin A; Aminomalonyl-[acp]; Colibactin
